Nicotinate and nicotinamide metabolism in Clostridium sp. SY8519
Subsystem of 1042156.0 (lanl/friendlyNets), a genome-scale metabolic model of Clostridium sp. SY8519. It holds 16 reactions and 12 genes.
The model file names no subsystems; reactions are grouped by the subsystem or pathway that their identifiers have in BiGG, VMH, KEGG or MetaCyc, so a group may be only a fragment of its pathway.

1. N-Ribosylnicotinamide:orthophosphate ribosyltransferase (rxn01646_c0), EC 2.4.2.1
   N-Ribosylnicotinamide + Phosphate <=> H+ + Nicotinamide + Ribose 1-phosphate  (cytosol)
   Genes: BAK48426.1

2. Nicotinamide amidohydrolase (rxn00938_c0), EC 3.5.1.19, 3.5.1.4
   Nicotinamide + H2O => Niacin + NH3  (cytosol)
   Genes: BAK47905.1

3. nicotinic acid mononucleotide pyrophosphorylase (rxn08981_c0), EC 2.4.2.11, 6.3.4.21
   H2O + ATP + PRPP + Niacin => ADP + Phosphate + PPi + H+ + Nicotinate ribonucleotide  (cytosol)
   Genes: BAK46503.1

4. Nicotinate D-ribonucleotide phosphohydrolase (rxn02400_c0), EC 3.1.3.5
   Nicotinate ribonucleotide + H2O => Nicotinate D-ribonucleoside + Phosphate  (cytosol)
   Genes: BAK47875.1

5. Nicotinate D-ribonucleoside:orthophosphate ribosyltransferase (rxn01647_c0), EC 2.4.2.1
   Phosphate + Nicotinate D-ribonucleoside <=> H+ + Niacin + Ribose 1-phosphate  (cytosol)
   Genes: BAK48426.1

6. Nicotinate D-ribonucleotide:diphosphate phosphoribosyltransferase (rxn01265_c0), EC 2.4.2.11
   PPi + Nicotinate ribonucleotide <=> PRPP + Niacin  (cytosol)
   Genes: BAK46503.1

7. Nicotinate-nucleotide:pyrophosphate phosphoribosyltransferase (carboxylating) (rxn02402_c0), EC 2.4.2.19
   H+ + PRPP + Quinolinate => CO2 + PPi + Nicotinate ribonucleotide  (cytosol)
   Genes: BAK47207.1

8. Nicotinamide-D-ribonucleotide amidohydrolase (rxn01669_c0), EC 3.5.1.42
   Nicotinamide ribonucleotide + H2O <=> NH3 + Nicotinate ribonucleotide  (cytosol)
   Genes: BAK48255.1

9. ATP:nicotinamide-nucleotide adenylyltransferase (rxn02155_c0), EC 2.7.7.1, 2.7.7.18
   ATP + Nicotinate ribonucleotide <=> Deamido-NAD + PPi  (cytosol)
   Genes: BAK48235.1

10. deamido-NAD+:ammonia ligase (AMP-forming) (rxn00138_c0), EC 6.3.1.5, 6.3.5.1
   ATP + NH3 + Deamido-NAD => NAD + PPi + AMP + 2 H+  (cytosol)
   Genes: BAK48099.1

11. NAD+ phosphohydrolase (rxn00076_c0), EC 3.6.1.22, 3.6.1.9
   H2O + NAD => AMP + 2 H+ + Nicotinamide ribonucleotide  (cytosol)
   Genes: BAK46272.1

12. ATP:nicotinamide-nucleotide adenylyltransferase (rxn00105_c0), EC 2.7.7.1, 2.7.7.18
   ATP + Nicotinamide ribonucleotide => NAD + PPi  (cytosol)
   Genes: BAK48235.1

13. ATP:NAD+ 2'-phosphotransferase (rxn00077_c0), EC 2.7.1.23
   ATP + NAD => NADP + ADP + H+  (cytosol)
   Genes: BAK48388.1

14. L-aspartate:oxygen oxidoreductase (rxn00338_c0), EC 1.4.3.16
   O2 + L-Aspartate => H2O2 + H+ + Iminoaspartate  (cytosol)
   Genes: BAK47206.1

15. glycerone phosphate:iminosuccinate alkyltransferase (cyclizing) (rxn02988_c0), EC 2.5.1.72
   Glycerone-phosphate + Iminoaspartate => Quinolinate + 2 H2O + Phosphate  (cytosol)
   Genes: BAK47205.1

16. L-aspartate:NAD+ oxidoreductase (deaminating) (rxn05119_c0), EC 1.4.1.21
   NAD + L-Aspartate => NADH + 2 H+ + Iminoaspartate  (cytosol)